Biosynthesis of cofactors - Paracoccus aestuarii (part 2 of 2)
KEGG pathway paex01240
Organism: Paracoccus aestuarii (Prokaryotes > Bacteria > Alphaproteobacteria > Paracoccus)
Genes are placed on KEGG's reference pathway by orthology. The organism may not use every step.

Pimeloyl-ACP biosynthesis, BioC-BioH pathway, malonyl-ACP => pimeloyl-ACP (module M00572, partly present)
7. 3-Ketopimeloyl-[acp] methyl ester => 3-Hydroxypimeloyl-[acp] methyl ester. 3-Ketopimeloyl-[acp] methyl ester + NADPH + H+ <=> 3-Hydroxypimeloyl-[acp] methyl ester + NADP+ (R10120, EC 1.1.1.100). Catalysed by 3-oxoacyl-[acyl-carrier protein] reductase: fabG, JHW48_15375.
8. 3-Hydroxypimeloyl-[acp] methyl ester => Enoylpimeloyl-[acp] methyl ester. 3-Hydroxypimeloyl-[acp] methyl ester <=> Enoylpimeloyl-[acp] methyl ester + H2O (R10121, EC 4.2.1.59). Catalysed by 3-hydroxyacyl-[acyl-carrier-protein] dehydratase: fabZ.
9. Enoylpimeloyl-[acp] methyl ester => Pimeloyl-[acyl-carrier protein] methyl ester. Enoylpimeloyl-[acp] methyl ester + NADPH + H+ <=> Pimeloyl-[acyl-carrier protein] methyl ester + NADP+ (R10122, EC 1.3.1.10). Catalysed by enoyl-[acyl-carrier protein] reductase I: JHW48_06195, fabI.
10. Pimeloyl-[acyl-carrier protein] methyl ester => Pimeloyl-[acyl-carrier protein]. Reaction R09725. No gene is listed for this step.

Riboflavin biosynthesis, plants and bacteria, GTP => riboflavin/FMN/FAD (module M00125, partly present)
1. GTP => 2,5-Diamino-6-(5-phospho-D-ribosylamino)pyrimidin-4(3H)-one. GTP + 4 H2O <=> Formate + 2,5-Diamino-6-(5-phospho-D-ribosylamino)pyrimidin-4(3H)-one + 2 Orthophosphate (R00425, EC 3.5.4.25). Catalysed by GTP cyclohydrolase II: ribA (JHW48_07645), ribA (JHW48_15190); 3,4-dihydroxy 2-butanone 4-phosphate synthase / GTP cyclohydrolase II: ribB (JHW48_04505).
2. 2,5-Diamino-6-(5-phospho-D-ribosylamino)pyrimidin-4(3H)-one => 5-Amino-6-(5'-phosphoribosylamino)uracil. Reaction R03459. No gene is listed for this step.
3. 5-Amino-6-(5'-phosphoribosylamino)uracil => 5-Amino-6-(5'-phospho-D-ribitylamino)uracil. Reaction R03458. No gene is listed for this step.
4. 5-Amino-6-(5'-phospho-D-ribitylamino)uracil => 5-Amino-6-(1-D-ribitylamino)uracil. Reaction R07280. No gene is listed for this step.
5. New starting compound: D-Ribulose 5-phosphate => L-3,4-Dihydroxybutan-2-one 4-phosphate. D-Ribulose 5-phosphate <=> L-3,4-Dihydroxybutan-2-one 4-phosphate + Formate (R07281, EC 4.1.99.12). Catalysed by 3,4-dihydroxy 2-butanone 4-phosphate synthase / GTP cyclohydrolase II: ribB.
6. 5-Amino-6-(1-D-ribitylamino)uracil + L-3,4-Dihydroxybutan-2-one 4-phosphate => 6,7-Dimethyl-8-(D-ribityl)lumazine. 5-Amino-6-(1-D-ribitylamino)uracil + L-3,4-Dihydroxybutan-2-one 4-phosphate <=> 6,7-Dimethyl-8-(D-ribityl)lumazine + 2 H2O + Orthophosphate (R04457, EC 2.5.1.78). Catalysed by 6,7-dimethyl-8-ribityllumazine synthase: JHW48_04510, JHW48_11605.
7. 6,7-Dimethyl-8-(D-ribityl)lumazine => Riboflavin. 2 6,7-Dimethyl-8-(D-ribityl)lumazine <=> Riboflavin + 5-Amino-6-(1-D-ribitylamino)uracil (R00066, EC 2.5.1.9). Catalysed by riboflavin synthase: JHW48_04500.
8. Riboflavin => FMN. ATP + Riboflavin <=> ADP + FMN (R00549, EC 2.7.1.26). Catalysed by riboflavin kinase / FMN adenylyltransferase: JHW48_08540.
9. FMN => FAD. ATP + FMN <=> Diphosphate + FAD (R00161, EC 2.7.7.2). Catalysed by riboflavin kinase / FMN adenylyltransferase: JHW48_08540.

De novo pyrimidine biosynthesis, glutamine (+ PRPP) => UMP (module M00051, partly present)
1. L-Glutamine => Carbamoyl phosphate. 2 ATP + L-Glutamine + HCO3- + H2O <=> 2 ADP + Orthophosphate + L-Glutamate + Carbamoyl phosphate (R00575, EC 6.3.5.5). Catalysed by carbamoyl-phosphate synthase large subunit: carB (JHW48_01790); carbamoyl-phosphate synthase small subunit: carA (JHW48_12420).
2. Carbamoyl phosphate => N-Carbamoyl-L-aspartate. Carbamoyl phosphate + L-Aspartate <=> Orthophosphate + N-Carbamoyl-L-aspartate (R01397, EC 2.1.3.2). Catalysed by aspartate carbamoyltransferase catalytic subunit: JHW48_02030.
3. N-Carbamoyl-L-aspartate => (S)-Dihydroorotate. (S)-Dihydroorotate + H2O <=> N-Carbamoyl-L-aspartate (R01993, EC 3.5.2.3). Catalysed by dihydroorotase: pyrC (JHW48_02025), pyrC (JHW48_05600).
4. (S)-Dihydroorotate => Orotate. (S)-Dihydroorotate + Quinone <=> Orotate + Hydroquinone (R01868, EC 1.3.5.2). Catalysed by dihydroorotate dehydrogenase: JHW48_08130.
5. Orotate + 5-Phospho-alpha-D-ribose 1-diphosphate => Orotidine 5'-phosphate. Orotidine 5'-phosphate + Diphosphate <=> Orotate + 5-Phospho-alpha-D-ribose 1-diphosphate (R01870, EC 2.4.2.10). Catalysed by orotate phosphoribosyltransferase: JHW48_05595.
6. Orotidine 5'-phosphate => UMP. Orotidine 5'-phosphate <=> UMP + CO2 (R00965, EC 4.1.1.23). Catalysed by orotidine-5'-phosphate decarboxylase: pyrF (JHW48_14270).

Ubiquinone biosynthesis, prokaryotes, chorismate (+ polyprenyl-PP) => ubiquinol (module M00117, partly present)
1. Chorismate <=> 4-Hydroxybenzoate. Reaction R01302. No gene is listed for this step.
2. 4-Hydroxybenzoate + all-trans-Polyprenyl diphosphate => 4-Hydroxy-3-polyprenylbenzoate. all-trans-Polyprenyl diphosphate + 4-Hydroxybenzoate <=> 4-Hydroxy-3-polyprenylbenzoate + Diphosphate (R05000, EC 2.5.1.39). Catalysed by 4-hydroxybenzoate polyprenyltransferase: JHW48_13835.
3. 4-Hydroxy-3-polyprenylbenzoate => 2-Polyprenylphenol. Reaction R04985. No gene is listed for this step.
4. 2-Polyprenylphenol => 2-Polyprenyl-6-hydroxyphenol. Reaction R08768. No gene is listed for this step.
5. 2-Polyprenyl-6-hydroxyphenol => 2-Polyprenyl-6-methoxyphenol. 2-Polyprenyl-6-hydroxyphenol + S-Adenosyl-L-methionine <=> 2-Polyprenyl-6-methoxyphenol + S-Adenosyl-L-homocysteine (R08769, EC 2.1.1.222). Catalysed by 2-polyprenyl-6-hydroxyphenyl methylase / 3-demethylubiquinone-9 3-methyltransferase: ubiG (JHW48_13405).
6. 2-Polyprenyl-6-methoxyphenol => 2-Methoxy-6-all-trans-polyprenyl-1,4-benzoquinol. 2-Polyprenyl-6-methoxyphenol + Oxygen <=> 2-Methoxy-6-all-trans-polyprenyl-1,4-benzoquinol + H2O (R12658, EC 1.14.13.-). Catalysed by 2-octaprenyl-6-methoxyphenol hydroxylase: JHW48_00750, JHW48_02235.
7. 2-Methoxy-6-all-trans-polyprenyl-1,4-benzoquinol => 5-Methoxy-2-methyl-3-(all-trans-polyprenyl)benzene-1,4-diol. S-Adenosyl-L-methionine + 2-Methoxy-6-all-trans-polyprenyl-1,4-benzoquinol <=> S-Adenosyl-L-homocysteine + 5-Methoxy-2-methyl-3-(all-trans-polyprenyl)benzene-1,4-diol (R09737, EC 2.1.1.201). Catalysed by demethylmenaquinone methyltransferase / 2-methoxy-6-polyprenyl-1,4-benzoquinol methylase: ubiE (JHW48_15540).
8. 5-Methoxy-2-methyl-3-(all-trans-polyprenyl)benzene-1,4-diol => 3-Demethylubiquinol. Reaction R12067. No gene is listed for this step.
9. 3-Demethylubiquinol => Ubiquinol. S-Adenosyl-L-methionine + 3-Demethylubiquinol <=> S-Adenosyl-L-homocysteine + Ubiquinol (R12657, EC 2.1.1.64). Catalysed by 2-polyprenyl-6-hydroxyphenyl methylase / 3-demethylubiquinone-9 3-methyltransferase: ubiG.

Pyridoxal phosphate biosynthesis, erythrose-4P => pyridoxal-P (module M00124, partly present)
1. D-Erythrose 4-phosphate <=> 4-Phospho-D-erythronate. Reaction R01825. No gene is listed for this step.
2. 4-Phospho-D-erythronate <=> 2-Oxo-3-hydroxy-4-phosphobutanoate. Reaction R04210. No gene is listed for this step.
3. 2-Oxo-3-hydroxy-4-phosphobutanoate <=> O-Phospho-4-hydroxy-L-threonine. O-Phospho-4-hydroxy-L-threonine + 2-Oxoglutarate <=> 2-Oxo-3-hydroxy-4-phosphobutanoate + L-Glutamate (R05085, EC 2.6.1.52). Catalysed by phosphoserine aminotransferase: JHW48_01435.
4. O-Phospho-4-hydroxy-L-threonine => 2-Amino-3-oxo-4-phosphonooxybutyrate. O-Phospho-4-hydroxy-L-threonine + NAD+ <=> 2-Amino-3-oxo-4-phosphonooxybutyrate + NADH + H+ (R05681, EC 1.1.1.262). Catalysed by 4-hydroxythreonine-4-phosphate dehydrogenase: pdxA (JHW48_02365).
5. 2-Amino-3-oxo-4-phosphonooxybutyrate => 3-Amino-2-oxopropyl phosphate. 2-Amino-3-oxo-4-phosphonooxybutyrate <=> 3-Amino-2-oxopropyl phosphate + CO2 (R07406, EC 1.1.1.262). Catalysed by 4-hydroxythreonine-4-phosphate dehydrogenase: pdxA.
6. 3-Amino-2-oxopropyl phosphate => Pyridoxine phosphate. 3-Amino-2-oxopropyl phosphate + 1-Deoxy-D-xylulose 5-phosphate <=> Pyridoxine phosphate + Orthophosphate + 2 H2O (R05838, EC 2.6.99.2). Catalysed by pyridoxine 5-phosphate synthase: JHW48_13655.
7. Pyridoxine phosphate => Pyridoxal phosphate. Pyridoxine phosphate + Oxygen <=> Hydrogen peroxide + Pyridoxal phosphate (R00278, EC 1.4.3.5). Catalysed by pyridoxamine 5'-phosphate oxidase: pdxH (JHW48_09750).

NAD biosynthesis, tryptophan => quinolinate => NAD (module M00912, partly present)
1. L-Tryptophan => L-Formylkynurenine. L-Tryptophan + Oxygen <=> L-Formylkynurenine (R00678, EC 1.13.11.11). Catalysed by tryptophan 2,3-dioxygenase: JHW48_01670.
2. L-Formylkynurenine => L-Kynurenine. Reaction R01959. No gene is listed for this step.
3. L-Kynurenine => 3-Hydroxy-L-kynurenine. Reaction R01960. No gene is listed for this step.
4. 3-Hydroxy-L-kynurenine => 3-Hydroxyanthranilate. 3-Hydroxy-L-kynurenine + H2O <=> 3-Hydroxyanthranilate + L-Alanine (R02668, EC 3.7.1.3). Catalysed by kynureninase: kynU (JHW48_14305).
5. 3-Hydroxyanthranilate => 2-Amino-3-carboxymuconate semialdehyde. Reaction R02665. No gene is listed for this step.
6. 2-Amino-3-carboxymuconate semialdehyde => Quinolinate. Quinolinate + H2O <=> 2-Amino-3-carboxymuconate semialdehyde (R04293). Non-enzymatic.
7. Quinolinate => Nicotinate D-ribonucleotide. Nicotinate D-ribonucleotide + Diphosphate + CO2 <=> Quinolinate + 5-Phospho-alpha-D-ribose 1-diphosphate (R03348, EC 2.4.2.19). Catalysed by nicotinate-nucleotide pyrophosphorylase (carboxylating): nadC (JHW48_16800).
8. Nicotinate D-ribonucleotide => Deamino-NAD+. ATP + Nicotinate D-ribonucleotide <=> Diphosphate + Deamino-NAD+ (R03005, EC 2.7.7.18). Catalysed by nicotinate-nucleotide adenylyltransferase: JHW48_08145.
9. Deamino-NAD+ => NAD+. ATP + Deamino-NAD+ + Ammonia <=> AMP + Diphosphate + NAD+ (R00189, EC 6.3.1.5). Catalysed by NAD+ synthase: JHW48_13770.

Pantothenate biosynthesis, valine/L-aspartate => pantothenate (module M00119, partly present)
1. L-Valine <=> 3-Methyl-2-oxobutanoic acid. L-Valine + 2-Oxoglutarate <=> 3-Methyl-2-oxobutanoic acid + L-Glutamate (R01214, EC 2.6.1.42). Catalysed by branched-chain amino acid aminotransferase: JHW48_01615.
2. 3-Methyl-2-oxobutanoic acid => 2-Dehydropantoate. 5,10-Methylenetetrahydrofolate + 3-Methyl-2-oxobutanoic acid + H2O <=> Tetrahydrofolate + 2-Dehydropantoate (R01226, EC 2.1.2.11). Catalysed by 3-methyl-2-oxobutanoate hydroxymethyltransferase: panB (JHW48_06270).
3. 2-Dehydropantoate => (R)-Pantoate. Reaction R02472. No gene is listed for this step.
4. New starting compound: L-Aspartate => beta-Alanine. Reaction R00489. No gene is listed for this step.
5. (R)-Pantoate + beta-Alanine => Pantothenate. ATP + (R)-Pantoate + beta-Alanine <=> AMP + Diphosphate + Pantothenate (R02473, EC 6.3.2.1). Catalysed by pantoate--beta-alanine ligase: JHW48_06265.

Further reactions
* 1,4-Dihydroxy-2-naphthoyl-CoA => 1,4-Dihydroxy-2-naphthoate. 1,4-Dihydroxy-2-naphthoyl-CoA + H2O <=> 1,4-Dihydroxy-2-naphthoate + CoA (R07262, EC 3.1.2.28). Catalysed by 1,4-dihydroxy-2-naphthoyl-CoA hydrolase: JHW48_06460.
* 1-Deoxy-D-xylulose 5-phosphate + Iminoglycine + Thiocarboxy-[sulfur-carrier protein] => 2-[(2R,5Z)-2-Carboxy-4-methylthiazol-5(2H)-ylidene]ethyl phosphate. 1-Deoxy-D-xylulose 5-phosphate + Iminoglycine + Thiocarboxy-[sulfur-carrier protein] <=> 2-[(2R,5Z)-2-Carboxy-4-methylthiazol-5(2H)-ylidene]ethyl phosphate + Sulfur-carrier protein + 2 H2O (R10247, EC 2.8.1.10). Catalysed by thiazole synthase: JHW48_06915.
* 4-Amino-2-methyl-5-(phosphooxymethyl)pyrimidine => 4-Amino-5-hydroxymethyl-2-methylpyrimidine diphosphate. ATP + 4-Amino-2-methyl-5-(phosphooxymethyl)pyrimidine <=> ADP + 4-Amino-5-hydroxymethyl-2-methylpyrimidine diphosphate (R04509, EC 2.7.4.7). Catalysed by hydroxymethylpyrimidine/phosphomethylpyrimidine kinase: thiD (JHW48_06930).
* 4-Amino-5-hydroxymethyl-2-methylpyrimidine diphosphate + 2-(2-Carboxy-4-methylthiazol-5-yl)ethyl phosphate => Thiamin monophosphate. 4-Amino-5-hydroxymethyl-2-methylpyrimidine diphosphate + 2-(2-Carboxy-4-methylthiazol-5-yl)ethyl phosphate <=> Thiamin monophosphate + Diphosphate + CO2 (R10712, EC 2.5.1.3). Catalysed by thiamine-phosphate pyrophosphorylase: JHW48_06910, JHW48_10835.
* Demethylmenaquinol => Menaquinol. Demethylmenaquinol + S-Adenosyl-L-methionine <=> Menaquinol + S-Adenosyl-L-homocysteine (R09736, EC 2.1.1.163). Catalysed by demethylmenaquinone methyltransferase / 2-methoxy-6-polyprenyl-1,4-benzoquinol methylase: ubiE.
* Coproporphyrin III => Fe-coproporphyrin III. Fe-coproporphyrin III + 2 H+ <=> Coproporphyrin III + Fe2+ (R11329, EC 4.99.1.9). Catalysed by protoporphyrin/coproporphyrin ferrochelatase: JHW48_13375.
* Glycine => Iminoglycine. Glycine + Oxygen <=> Iminoglycine + Hydrogen peroxide (R07463, EC 1.4.3.19). Catalysed by glycine oxidase: JHW48_01725, JHW48_06925.
* Glycine => 5-Aminolevulinate. Succinyl-CoA + Glycine <=> 5-Aminolevulinate + CoA + CO2 (R00830, EC 2.3.1.37). Catalysed by 5-aminolevulinate synthase: hemA (JHW48_04230).
* 7,8-Dihydroneopterin => 6-(Hydroxymethyl)-7,8-dihydropterin. 7,8-Dihydroneopterin <=> Glycolaldehyde + 6-(Hydroxymethyl)-7,8-dihydropterin (R03504, EC 4.1.2.25). Catalysed by 7,8-dihydroneopterin aldolase/epimerase/oxygenase: JHW48_09385.
* 6-(Hydroxymethyl)-7,8-dihydropterin => Dihydropteroate. 6-(Hydroxymethyl)-7,8-dihydropterin + 4-Aminobenzoate <=> Dihydropteroate + H2O (R03066, EC 2.5.1.15). Catalysed by dihydropteroate synthase: folP (JHW48_09390).
* 6-Hydroxymethyl-7,8-dihydropterin diphosphate => Dihydropteroate. 6-Hydroxymethyl-7,8-dihydropterin diphosphate + 4-Aminobenzoate <=> Diphosphate + Dihydropteroate (R03067, EC 2.5.1.15). Catalysed by dihydropteroate synthase: folP.
* Dihydropteroate => Dihydrofolate. ATP + Dihydropteroate + L-Glutamate <=> ADP + Orthophosphate + Dihydrofolate (R02237, EC 6.3.2.12, 6.3.2.17). Catalysed by dihydrofolate synthase / folylpolyglutamate synthase: JHW48_14585.
* D-Glucose 1-phosphate => UDP-glucose. UTP + D-Glucose 1-phosphate <=> Diphosphate + UDP-glucose (R00289, EC 2.7.7.9). Catalysed by UTP--glucose-1-phosphate uridylyltransferase: JHW48_01290.
* Thiamin monophosphate => Thiamine. Thiamin monophosphate + H2O <=> Thiamine + Orthophosphate (R02135, EC 3.1.3.1). Catalysed by alkaline phosphatase: JHW48_00305.
* Thiamine => Thiamin diphosphate. ATP + Thiamine <=> AMP + Thiamin diphosphate (R00619, EC 2.7.6.2). Catalysed by thiamine pyrophosphokinase: JHW48_08355.
* Iminoaspartate => Quinolinate. Quinolinate + 2 H2O + Orthophosphate <=> Iminoaspartate + Glycerone phosphate (R04292, EC 2.5.1.72). Catalysed by quinolinate synthase: nadA (JHW48_16790).
* 3-Aminopropanal => beta-Alanine. 3-Aminopropanal + NAD+ + H2O <=> beta-Alanine + NADH + H+ (R00904, EC 1.2.1.3). Catalysed by aldehyde dehydrogenase (NAD+): JHW48_12805, JHW48_14210, JHW48_15240.
* 8-Amino-7-(carboxyamino)nonanoate => Dethiobiotin. 8-Amino-7-(carboxyamino)nonanoate + ATP <=> Dethiobiotin + ADP + Orthophosphate (R12934, EC 6.3.3.3). Catalysed by dethiobiotin synthetase: JHW48_14395.
* 7,8-Dihydroneopterin 3'-triphosphate => 7,8-Dihydroneopterin. 7,8-Dihydroneopterin 3'-triphosphate + 3 H2O <=> 7,8-Dihydroneopterin + 3 Orthophosphate (R04620, EC 3.1.3.1). Catalysed by alkaline phosphatase: JHW48_00305.
* Chorismate => 4-Amino-4-deoxychorismate. Chorismate + L-Glutamine <=> 4-Amino-4-deoxychorismate + L-Glutamate (R01716, EC 2.6.1.85). Catalysed by para-aminobenzoate synthetase component I: JHW48_03910.
* 4-Amino-4-deoxychorismate => 4-Aminobenzoate. 4-Amino-4-deoxychorismate <=> 4-Aminobenzoate + Pyruvate (R05553, EC 4.1.3.38). Catalysed by 4-amino-4-deoxychorismate lyase: JHW48_03915.
* Heme => Heme O. Heme + H2O + trans,trans-Farnesyl diphosphate <=> Heme O + Diphosphate (R07411, EC 2.5.1.141). Catalysed by heme o synthase: JHW48_12625.
* Heme O => Heme A. Heme O + H2O + 2 Acceptor <=> Heme A + 2 Reduced acceptor (R07412, EC 1.17.99.9). Catalysed by heme a synthase: JHW48_10845.
* GTP => 7,8-Dihydroneopterin 3'-triphosphate. GTP + H2O <=> 7,8-Dihydroneopterin 3'-triphosphate + Formate (R00424, EC 3.5.4.16). Catalysed by GTP cyclohydrolase IB: JHW48_03475.
* 7,8-Dihydroneopterin 3'-triphosphate => 6-Pyruvoyltetrahydropterin. 7,8-Dihydroneopterin 3'-triphosphate <=> 6-Pyruvoyltetrahydropterin + Triphosphate (R04286, EC 4.2.3.12). Catalysed by 6-pyruvoyltetrahydropterin/6-carboxytetrahydropterin synthase: JHW48_02550.
* 4-Methyl-5-(2-phosphooxyethyl)thiazole + 4-Amino-5-hydroxymethyl-2-methylpyrimidine diphosphate => Thiamin monophosphate. 4-Amino-5-hydroxymethyl-2-methylpyrimidine diphosphate + 4-Methyl-5-(2-phosphooxyethyl)thiazole <=> Diphosphate + Thiamin monophosphate (R03223, EC 2.5.1.3). Catalysed by thiamine-phosphate pyrophosphorylase: JHW48_06910, JHW48_10835.
* NAD+ => NADP+. ATP + NAD+ <=> ADP + NADP+ (R00104, EC 2.7.1.23). Catalysed by NAD+ kinase: JHW48_10075.
* Tetrahydrofolate <=> THF-L-glutamate. ATP + Tetrahydrofolate + L-Glutamate <=> ADP + Orthophosphate + THF-L-glutamate (R00942, EC 6.3.2.17). Catalysed by dihydrofolate synthase / folylpolyglutamate synthase: JHW48_14585.
* Thiamine => 5-(2-Hydroxyethyl)-4-methylthiazole + 4-Amino-5-hydroxymethyl-2-methylpyrimidine. Thiamine + H2O <=> 4-Amino-5-hydroxymethyl-2-methylpyrimidine + 5-(2-Hydroxyethyl)-4-methylthiazole + H+ (R02133, EC 3.5.99.2). Catalysed by thiaminase (transcriptional activator TenA): JHW48_06895.
* 4-Amino-5-hydroxymethyl-2-methylpyrimidine => 4-Amino-2-methyl-5-(phosphooxymethyl)pyrimidine. ATP + 4-Amino-5-hydroxymethyl-2-methylpyrimidine <=> ADP + 4-Amino-2-methyl-5-(phosphooxymethyl)pyrimidine (R03471, EC 2.7.1.49). Catalysed by hydroxymethylpyrimidine/phosphomethylpyrimidine kinase: thiD.
* Enzyme N6-(dihydrolipoyl)lysine <=> Enzyme N6-(lipoyl)lysine. Enzyme N6-(dihydrolipoyl)lysine + NAD+ <=> Enzyme N6-(lipoyl)lysine + NADH + H+ (R07618, EC 1.8.1.4). Catalysed by dihydrolipoyl dehydrogenase: lpdA (JHW48_06445), lpdA (JHW48_11035), JHW48_17260.
* L-Methionine => S-Adenosyl-L-methionine. Orthophosphate + Diphosphate + S-Adenosyl-L-methionine <=> ATP + L-Methionine + H2O (R00177, EC 2.5.1.6). Catalysed by S-adenosylmethionine synthetase: JHW48_08750.
* Nicotinamide => Nicotinate. Nicotinamide + H2O <=> Nicotinate + Ammonia (R01268, EC 3.5.1.19). Catalysed by nicotinamidase/pyrazinamidase: pncA (JHW48_01360).
* Nicotinate => Nicotinate D-ribonucleotide. Nicotinate D-ribonucleotide + Diphosphate + ADP + Orthophosphate <=> Nicotinate + 5-Phospho-alpha-D-ribose 1-diphosphate + ATP + H2O + H+ (R01724, EC 6.3.4.21). Catalysed by nicotinate phosphoribosyltransferase: pncB (JHW48_01355).
* Cob(I)alamin => Cobamide coenzyme. ATP + Cob(I)alamin <=> Triphosphate + Cobamide coenzyme (R01492, EC 2.5.1.17). Catalysed by cob(I)alamin adenosyltransferase: JHW48_03030; cob(I)alamin adenosyltransferase: cobO.
* 3-(4-Hydroxyphenyl)pyruvate => Homogentisate. 3-(4-Hydroxyphenyl)pyruvate + Oxygen <=> Homogentisate + CO2 (R02521, EC 1.13.11.27). Catalysed by 4-hydroxyphenylpyruvate dioxygenase: hppD (JHW48_09110).
* L-Cysteine => [Enzyme]-S-sulfanylcysteine. [Enzyme]-cysteine + L-Cysteine <=> [Enzyme]-S-sulfanylcysteine + L-Alanine (R07460, EC 2.8.1.7). Catalysed by cysteine desulfurase: JHW48_07300.
* THF-polyglutamate <=> THF-polyglutamate. ATP + THF-polyglutamate(n) + L-Glutamate <=> ADP + Orthophosphate + THF-polyglutamate(n+1) (R04241, EC 6.3.2.17). Catalysed by dihydrofolate synthase / folylpolyglutamate synthase: JHW48_14585.

Other genes on the map
* folK (JHW48_02850): 2-amino-4-hydroxy-6-hydroxymethyldihydropteridine diphosphokinase [K00950; EC 2.7.6.3]

Modules complete in this genome
* Adenine ribonucleotide biosynthesis, IMP => ADP,ATP (M00049)
* Pyrimidine ribonucleotide biosynthesis, UMP => UDP/UTP,CDP/CTP (M00052)
* C1-unit interconversion, prokaryotes (M00140)
* Glutathione biosynthesis, glutamate => glutathione (M00118)
* Coenzyme A biosynthesis, pantothenate => CoA (M00120)
* Cobalamin biosynthesis, cobyrinate a,c-diamide => cobalamin (M00122)
* Biotin biosynthesis, pimeloyl-ACP/CoA => biotin (M00123)
* Lipoic acid biosynthesis, plants and bacteria, octanoyl-ACP => dihydrolipoyl-E2/H (M00881)
* Molybdenum cofactor biosynthesis, GTP => molybdenum cofactor (M00880)
* Cobalamin biosynthesis, aerobic, uroporphyrinogen III => precorrin 2 => cobyrinate a,c-diamide (M00925)
